De Novo Triacylglycerol Biosynthesis TG(a-25:0/i-19:0/21:0) (SMP0039471, PW040375)

Organism: Homo sapiens
Category: Metabolic

Summary:
A triglyceride (TG, triacylglycerol, TAG, or triacylglyceride) is an ester derived from glycerol and three fatty acids. Triglycerides are the main constituents of body fat in humans and other animals, as well as vegetable fat. They are also present in the blood to enable the bidirectional transference of adipose fat and blood glucose from the liver, and are a major component of human skin oils. (Wikipedia) De novo biosynthesis of triglycerides is also known as the phosphatidic acid pathway, and it is mainly associated with the liver and adipose tissue. All membrane-localized enzymes are coloured dark green in the image. First, dihydroxyacetone phosphate (or glycerone phosphate) from glycolysis is used by the cytosolic enzyme glycerol-3-phosphate dehydrogenase [NAD(+)] to synthesize sn-glycerol 3-phosphate. Second, the mitochondrial outer membrane enzyme glycerol-3-phosphate acyltransferase esterifies an acyl-group to the sn-1 position of sn-glycerol 3-phosphate to form 1-acyl-sn-glycerol 3-phosphate (lysophosphatidic acid or LPA). The next three steps are localized to the endoplasmic reticulum membrane. The enzyme 1-acyl-sn-glycerol-3-phosphate acyltransferase converts LPA into phosphatidic acid (1,2-diacyl-sn-glycerol 3-phosphate) by esterifying an acyl-group to the sn-2 position of the glycerol backbone. Next, magnesium-dependent phosphatidate phosphatase catalyzes the conversion of phosphatidic acid into diacylglycerol. Last, the enzyme diacylglycerol O-acyltransferase synthesizes triacylglycerol from diacylglycerol and a fatty acyl-CoA.

Reactions:
1. NADH + Dihydroxyacetone phosphate + Hydrogen Ion => NAD + Glycerol 3-phosphate; catalysed by Glycerol-3-phosphate dehydrogenase [NAD(+)], cytoplasmic (GPD1)
2. Anteisopentacosanoyl-CoA + Glycerol 3-phosphate => Coenzyme A + LPA(a-25:0/0:0); catalysed by Glycerol-3-phosphate acyltransferase 1, mitochondrial (GPAM)
3. LPA(a-25:0/0:0) + Isononadecanoyl-CoA => Coenzyme A + PA(a-25:0/i-19:0); catalysed by 1-acyl-sn-glycerol-3-phosphate acyltransferase alpha (AGPAT1)
4. Water + PA(a-25:0/i-19:0) => DG(a-25:0/i-19:0/0:0) + Phosphate; catalysed by Phosphatidate phosphatase LPIN1 (LPIN1)
5. Heneicosanoyl-CoA + DG(a-25:0/i-19:0/0:0) => Coenzyme A + TG(a-25:0/i-19:0/21:0); catalysed by Diacylglycerol O-acyltransferase 1 (DGAT1)

Linked pathways:
Glycolysis via Dihydroxyacetone phosphate

Proteins:
Glycerol-3-phosphate acyltransferase 1, mitochondrial (GPAM, Q9HCL2); Glycerol-3-phosphate dehydrogenase [NAD(+)], cytoplasmic (GPD1, P21695); 1-acyl-sn-glycerol-3-phosphate acyltransferase alpha (AGPAT1, Q99943); Diacylglycerol O-acyltransferase 1 (DGAT1, O75907); Phosphatidate phosphatase LPIN1 (LPIN1, Q14693)

Metabolites:
Anteisopentacosanoyl-CoA; Coenzyme A; DG(a-25:0/i-19:0/0:0); Dihydroxyacetone phosphate; Glycerol 3-phosphate; Heneicosanoyl-CoA; Hydrogen Ion; Isononadecanoyl-CoA; LPA(a-25:0/0:0); NAD; NADH; PA(a-25:0/i-19:0); Phosphate; TG(a-25:0/i-19:0/21:0); Water

References:
PMID 18238778, PMID 21873652, PMID 16214399, PMID 8944226, PMID 24549054, PMID 7772607, PMID 14702039, PMID 17974005